One subsystem of iPC815 (BioModels BIOMD0000001082), a genome-scale metabolic model of an unnamed organism: 3 reactions and 2 genes.
The model assigns no subsystems; reactions are grouped by the KEGG pathway of their KEGG reaction, so a group may be only a fragment of its pathway.

1. 3-hydroxyacyl-CoA dehydratase (3-hydroxybutanoyl-CoA), EC 4.2.1.150, 4.2.1.17, 4.2.1.55
   (S)-3-Hydroxybutanoyl-CoA ⇌ Crotonoyl-CoA + H2O  (cytosol)
   Genes: fadB [YPO3766]
   Rhea 26559, 26558; KEGG R03026; MetaNetX MNXR97883

2. 3-hydroxyacyl-CoA dehydrogenase (acetoacetyl-CoA), EC 1.1.1.35
   (S)-3-Hydroxybutanoyl-CoA + NAD+ → Acetoacetyl-CoA + H+ + NADH  (cytosol)
   Genes: fadB [YPO3766]
   Rhea 30801, 30802; KEGG R01975; MetaNetX MNXR100541

3. 3-ketoacyl-CoA thiolase, EC 2.3.1.9
   Acetoacetyl-CoA + CoA → 2 Acetyl-CoA  (cytosol)
   Genes: fadA [YPO3767]
   Rhea 21038, 21037; KEGG R00238; MetaNetX MNXR95194

Subsystem: Tryptophan metabolism